# De Novo Triacylglycerol Biosynthesis TG(a-25:0/a-15:0/i-20:0) (SMP0110825, PW111868)

Organism: Bos taurus
Category: Metabolic
Propagated by homology from PW040070

## Summary
A triglyceride (TG, triacylglycerol, TAG, or triacylglyceride) is an ester derived from glycerol and three fatty acids. Triglycerides are the main constituents of body fat in humans and other animals, as well as vegetable fat. They are also present in the blood to enable the bidirectional transference of adipose fat and blood glucose from the liver, and are a major component of human skin oils (Wikipedia). De novo biosynthesis of triglycerides is also known as the phosphatidic acid pathway, and it is mainly associated with the liver and adipose tissue. All membrane-localized enzymes are coloured dark green in the image. First, dihydroxyacetone phosphate (or glycerone phosphate) from glycolysis is used by the cytosolic enzyme glycerol-3-phosphate dehydrogenase [NAD(+)] to synthesize sn-glycerol 3-phosphate. Second, the mitochondrial outer membrane enzyme glycerol-3-phosphate acyltransferase esterifies an acyl-group to the sn-1 position of sn-glycerol 3-phosphate to form 1-acyl-sn-glycerol 3-phosphate (lysophosphatidic acid or LPA). The next three steps are localized to the endoplasmic reticulum membrane. The enzyme 1-acyl-sn-glycerol-3-phosphate acyltransferase converts LPA into phosphatidic acid (1,2-diacyl-sn-glycerol 3-phosphate) by esterifying an acyl-group to the sn-2 position of the glycerol backbone. Next, magnesium-dependent phosphatidate phosphatase catalyzes the conversion of phosphatidic acid into diacylglycerol. Last, the enzyme diacylglycerol O-acyltransferase synthesizes triacylglycerol from diacylglycerol and a fatty acyl-CoA.

## Reactions
1. NADH + Dihydroxyacetone phosphate + Hydrogen Ion => NAD + Glycerol 3-phosphate; catalysed by Glycerol-3-phosphate dehydrogenase [NAD(+)], cytoplasmic (GPD1)
2. Anteisopentacosanoyl-CoA + Glycerol 3-phosphate => Coenzyme A + LPA(a-25:0/0:0); catalysed by Dihydroxyacetone phosphate acyltransferase (GNPAT)
3. Transport: LPA(a-25:0/0:0) [Mitochondrial Outer Membrane] => LPA(a-25:0/0:0) [Endoplasmic Reticulum Membrane]
4. LPA(a-25:0/0:0) + Anteisopentadecanoyl-CoA => Coenzyme A + PA(a-25:0/a-15:0); catalysed by 1-acyl-sn-glycerol-3-phosphate acyltransferase alpha (AGPAT1)
5. Water + PA(a-25:0/a-15:0) => DG(a-25:0/a-15:0/0:0) + Phosphate; catalysed by Lipin 1 (LPIN1)
6. Isoeicosanoyl-CoA + DG(a-25:0/a-15:0/0:0) => Coenzyme A + TG(a-25:0/a-15:0/i-20:0); catalysed by Diacylglycerol O-acyltransferase 1 (DGAT1)

## Linked pathways
Glycolysis via Dihydroxyacetone phosphate

## Proteins
Glycerol-3-phosphate dehydrogenase [NAD(+)], cytoplasmic (GPD1, Q5EA88); Dihydroxyacetone phosphate acyltransferase (GNPAT, A4IF87); Lipin 1 (LPIN1, E1BPE8); Diacylglycerol O-acyltransferase 1 (DGAT1, Q8MK44); 1-acyl-sn-glycerol-3-phosphate acyltransferase alpha (AGPAT1, Q95JH2)

## Metabolites
Anteisopentacosanoyl-CoA; Anteisopentadecanoyl-CoA; Coenzyme A; DG(a-25:0/a-15:0/0:0); Dihydroxyacetone phosphate; Glycerol 3-phosphate; Hydrogen Ion; Isoeicosanoyl-CoA; LPA(a-25:0/0:0); NAD; NADH; PA(a-25:0/a-15:0); Phosphate; TG(a-25:0/a-15:0/i-20:0); Water

## References
PMID 8944226